One subsystem of bin26.mdl (vicru93/Community-scale-metabolic-modelling-in-AD), a genome-scale metabolic model of an organism or community that the file does not name: 4 reactions and 13 genes.
The model file names no subsystems; reactions are grouped by the subsystem or pathway that their identifiers have in BiGG, VMH, KEGG or MetaCyc, so a group may be only a fragment of its pathway.

reaction | equation | compartment | EC | gene rule | PMID
Propionyladenylate:CoA propionyltransferase | CoA + Propionyladenylate => AMP + H+ + Propionyl-CoA | cytosol | 6.2.1.17, 6.2.1.1 | Anotacion_Arquea_Bin26_A6.CDS.1042 and Anotacion_Arquea_Bin26_A6.CDS.525 and Anotacion_Arquea_Bin26_A6.CDS.525_mRNA and Anotacion_Arquea_Bin26_A6.CDS.1255 and Anotacion_Arquea_Bin26_A6.CDS.1255_mRNA and Anotacion_Arquea_Bin26_A6.CDS.1042_mRNA and Anotacion_Arquea_Bin26_A6.CDS.1038 and Anotacion_Arquea_Bin26_A6.CDS.1038_mRNA | -
Propane-1,3-diol:NAD+ 1-oxidoreductase | NADH + H+ + Propanal <=> NAD + Optal | cytosol | 1.1.1.202, 1.1.1.1 | Anotacion_Arquea_Bin26_A6.CDS.588 | -
2-oxobutanoate:ferredoxin 2-oxidoreductase (CoA-propanoylating) | CoA + 2-Oxobutyrate + 2 Oxidizedferredoxin => CO2 + H+ + Propionyl-CoA + 2 Reducedferredoxin | cytosol | 1.2.7.2, 1.2.7.1 | Anotacion_Arquea_Bin26_A6.CDS.1999 and Anotacion_Arquea_Bin26_A6.CDS.1998 and Anotacion_Arquea_Bin26_A6.CDS.1998_mRNA and Anotacion_Arquea_Bin26_A6.CDS.1999_mRNA | -
1-aminocyclopropane-1-carboxylate aminohydrolase (isomerizing) | NH3 + 2-Oxobutyrate => 1-Aminocyclopropane-1-carboxylate + H2O | cytosol | 3.5.99.7, 4.1.99.4 | - | -

Genes: Anotacion_Arquea_Bin26_A6.CDS.1042, Anotacion_Arquea_Bin26_A6.CDS.525, Anotacion_Arquea_Bin26_A6.CDS.525_mRNA, Anotacion_Arquea_Bin26_A6.CDS.1255, Anotacion_Arquea_Bin26_A6.CDS.1255_mRNA, Anotacion_Arquea_Bin26_A6.CDS.1042_mRNA, Anotacion_Arquea_Bin26_A6.CDS.1038, Anotacion_Arquea_Bin26_A6.CDS.1038_mRNA, Anotacion_Arquea_Bin26_A6.CDS.588, Anotacion_Arquea_Bin26_A6.CDS.1999, Anotacion_Arquea_Bin26_A6.CDS.1998, Anotacion_Arquea_Bin26_A6.CDS.1998_mRNA, Anotacion_Arquea_Bin26_A6.CDS.1999_mRNA

Subsystem: Propanoate metabolism